One subsystem of FNEB6-bin-6_model_KBase_model (celawson87/reverseEcology), a genome-scale metabolic model of an organism or community that the file does not name: 3 reactions and 4 genes.
The model file names no subsystems; reactions are grouped by the subsystem or pathway that their identifiers have in BiGG, VMH, KEGG or MetaCyc, so a group may be only a fragment of its pathway.

1. ATP:acetate phosphotransferase, EC 2.7.2.1, 2.7.2.15
   ATP + Acetate <=> ADP + Acetylphosphate  (cytosol_0)
   Genes: FNEB6-bin-6.genome.CDS.7829 or FNEB6-bin-6.genome.CDS.8801

2. acetyl CoA phosphate acetyltransferase, EC 2.3.1.8
   Phosphate + Acetyl-CoA <=> CoA + Acetylphosphate  (cytosol_0)
   Genes: FNEB6-bin-6.genome.CDS.8800

3. L-arginine:taurine amidinotransferase, EC 2.1.4.1
   L-Arginine + Taurine <=> Ornithine + Taurocyamine  (cytosol_0)
   Genes: FNEB6-bin-6.genome.CDS.4699

Genes: FNEB6-bin-6.genome.CDS.7829, FNEB6-bin-6.genome.CDS.8801, FNEB6-bin-6.genome.CDS.4699, FNEB6-bin-6.genome.CDS.8800

Subsystem: Taurine and hypotaurine metabolism